Pseudomonas_putida_KT2440_SEED_model (auz107/DS_Lab): Purine metabolism
Organism: Pseudomonas putida KT2440
49 reactions and 39 genes.
The model file names no subsystems; reactions are grouped by the subsystem or pathway that their identifiers have in BiGG, VMH, KEGG or MetaCyc, so a group may be only a fragment of its pathway.

- ATP + CO2 + NH3 <=> ADP + H+ + Carbamoylphosphate in the cytosol. ATP:carbamate phosphotransferase (EC 2.7.2.2), encoded by peg.990.
- ATP + AMP <=> 2 ADP in the cytosol. ATP:AMP phosphotransferase (EC 2.7.4.3), encoded by peg.1493.
- ATP => PPi + cAMP in the cytosol. ATP pyrophosphate-lyase (cyclizing) (EC 4.6.1.1), encoded by peg.5153.
- H+ + 5'-Phosphoribosyl-4-carboxy-5-aminoimidazole => CO2 + AIR in the cytosol. 1-(5-Phospho-D-ribosyl)-5-amino-4-imidazolecarboxylate carboxy-lyase (EC 4.1.1.21), encoded by peg.5266 and peg.5267.
- ATP + 5'-Phosphoribosylformylglycinamidine <=> ADP + Phosphate + H+ + AIR in the cytosol. 2-(Formamido)-N1-(5-phosphoribosyl)acetamidine cyclo-ligase (EC 6.3.3.1), encoded by peg.1652.
- H2O + AMP <=> ribose-5-phosphate + Adenine in the cytosol. AMP phosphoribohydrolase (EC 3.2.2.4), encoded by peg.4714.
- PRPP + Adenine => PPi + AMP in the cytosol. AMP:pyrophosphate phosphoribosyltransferase (EC 2.4.2.8), encoded by peg.4212.
- H2O + AppppA => 2 ADP in the cytosol. P1,P4-Bis(5'-nucleosyl)-tetraphosphate nucleotidebisphosphohydrolase (EC 3.6.1.41), encoded by peg.396.
- ATP + dAMP <=> ADP + dADP in the cytosol. ATP:AMP phosphotransferase (EC 2.7.4.3), encoded by peg.1493.
- ATP + dADP <=> ADP + dATP in the cytosol. ATP:nucleoside-diphosphate phosphatransferase (EC 2.7.4.6), encoded by peg.840.
- ATP + dGMP <=> ADP + dGDP in the cytosol. ATP:(d)GMP phosphotransferase (EC 2.7.4.8), encoded by peg.5227.
- ATP + dGDP <=> ADP + dGTP in the cytosol. ATP:nucleoside-diphosphate phosphatransferase (EC 2.7.4.6), encoded by peg.840.
- H2O + L-Glutamine + PRPP => PPi + L-Glutamate + 5-Phosphoribosylamine in the cytosol. 5-Phosphoribosylamine:pyrophosphate phosphoribosyltransferase (EC 2.4.2.14), encoded by peg.1980.
- ATP + Glycine + 5-Phosphoribosylamine => ADP + Phosphate + H+ + GAR in the cytosol. 5-Phospho-D-ribosylamine:glycine ligase (ADP-forming) (EC 6.3.4.13), encoded by peg.4758.
- 10-Formyltetrahydrofolate + GAR <=> H+ + Tetrahydrofolate + N-Formyl-GAR in the cytosol. 10-Formyltetrahydrofolate:5'-phosphoribosylglycinamide (EC 2.1.2.2), encoded by peg.1651.
- 10-Formyltetrahydrofolate + AICAR <=> Tetrahydrofolate + FAICAR in the cytosol. 10-Formyltetrahydrofolate:5'-phosphoribosyl-5-amino-4- (EC 2.1.2.3), encoded by peg.4757.
- H2O + IMP <=> FAICAR in the cytosol. IMP 1,2-hydrolase (decyclizing) (EC 2.1.2.3, 3.5.4.10), encoded by peg.4757.
- H2O + ATP + L-Glutamine + N-Formyl-GAR => ADP + Phosphate + L-Glutamate + H+ + 5'-Phosphoribosylformylglycinamidine in the cytosol. 5'-Phosphoribosylformylglycinamide:L-glutamine amido-ligase (EC 6.3.5.3), encoded by peg.1028.
- ATP + GTP <=> AMP + Guanosine 5'-triphosphate,3'-diphosphate in the cytosol. ATP:GTP 3'-pyrophosphotransferase (EC 2.7.6.5), encoded by peg.1643.
- H2O + Guanosine 5'-triphosphate,3'-diphosphate => Phosphate + H+ + Guanosine 3',5'-bis(diphosphate) in the cytosol. Guanosine 3'-diphosphate 5'-triphosphate 5'-phosphohydrolase (EC 3.6.1.11), encoded by peg.5147.
- H2O + Guanosine 3',5'-bis(diphosphate) => PPi + GDP in the cytosol. Guanosine-3',5'-bis(diphosphate) 3'-pyrophosphohydrolase (EC 3.1.7.2), encoded by peg.5233.
- ATP + GDP <=> ADP + GTP in the cytosol. ATP:nucleoside-diphosphate phosphatransferase (EC 2.7.4.6), encoded by peg.840.
- H2O + dAMP => Phosphate + H+ + Deoxyadenosine in the cytosol. 2'-Deoxyadenosine 5'-monophosphate phosphohydrolase (EC 3.1.3.5), encoded by (peg.1607) or (peg.1402).
- H2O + H+ + Deoxyadenosine => NH3 + Deoxyinosine in the cytosol. Deoxyadenosine aminohydrolase (EC 3.5.4.4), encoded by peg.584.
- H2O + AMP => Phosphate + H+ + Adenosine in the cytosol. Adenosine 5'-monophosphate phosphohydrolase (EC 3.1.3.5), encoded by (peg.1607) or (peg.1402).
- H2O + H+ + Adenosine => NH3 + Inosine in the cytosol. Adenosine aminohydrolase (EC 3.5.4.4), encoded by peg.584.
- H2O + Inosine <=> D-Ribose + HYXN in the cytosol. Inosine ribohydrolase (EC 3.2.2.1), encoded by peg.2438.
- H2O + Guanosine <=> D-Ribose + Guanine in the cytosol. Guanosine ribohydrolase (EC 3.2.2.1), encoded by peg.2438.
- H2O + Xanthosine <=> D-Ribose + XAN in the cytosol. Xanthosine ribohydrolase (EC 3.2.2.1), encoded by peg.2438.
- H2O + NAD + HYXN <=> NADH + H+ + XAN in the cytosol. Xanthine:NAD+ oxidoreductase (EC 1.17.1.4), encoded by peg.4224 and peg.4225.
- H2O + NAD + XAN <=> NADH + H+ + Urate in the cytosol. xanthine:NAD+ oxidoreductase (EC 1.17.1.4), encoded by peg.4224 and peg.4225.
- H2O + H+ + Guanine => NH3 + XAN in the cytosol. Guanine aminohydrolase (EC 3.5.4.3), encoded by peg.4227.
- PRPP + Guanine => PPi + GMP in the cytosol. GMP:pyrophosphate phosphoribosyltransferase (EC 2.4.2.7), encoded by peg.738.
- ATP + GMP <=> ADP + GDP in the cytosol. ATP:(d)GMP phosphotransferase (EC 2.7.4.8), encoded by peg.5227.
- H2O + GMP => Phosphate + H+ + Guanosine in the cytosol. Guanosine 5'-monophosphate phosphohydrolase (EC 3.1.3.5), encoded by (peg.1607) or (peg.1402).
- PRPP + HYXN => PPi + IMP in the cytosol. IMP:pyrophosphate phosphoribosyltransferase (EC 2.4.2.8), encoded by peg.738.
- GTP + L-Aspartate + IMP => Phosphate + GDP + 2 H+ + Adenylosuccinate in the cytosol. IMP:L-aspartate ligase (GDP-forming) (EC 6.3.4.4), encoded by peg.4822.
- Adenylosuccinate <=> AMP + Fumarate in the cytosol. N6-(1,2-Dicarboxyethyl)AMP AMP-lyase (EC 4.3.2.2), encoded by peg.3976.
- SAICAR <=> Fumarate + AICAR in the cytosol. 1-(5'-Phosphoribosyl)-5-amino-4-(N-succinocarboxamide)-imidazole (EC 4.3.2.2), encoded by peg.3976.
- H2O + NAD + IMP <=> NADH + H+ + XMP in the cytosol. IMP:NAD+ oxidoreductase (EC 1.1.1.205), encoded by peg.1022.
- H2O + ATP + L-Glutamine + XMP => PPi + AMP + L-Glutamate + H+ + GMP in the cytosol. Xanthosine-5'-phosphate:L-glutamine amido-ligase (AMP-forming) (EC 6.3.5.2), encoded by peg.1023.
- H2O + XMP => Phosphate + H+ + Xanthosine in the cytosol. Xanthosine 5'-phosphate phosphohydrolase (EC 3.1.3.5), encoded by (peg.1607) or (peg.1402).
- H2O + IMP => Phosphate + H+ + Inosine in the cytosol. Inosine 5'-monophosphate phosphohydrolase (EC 3.1.3.5), encoded by (peg.1607) or (peg.1402).
- H2O + dGMP => Phosphate + H+ + Deoxyguanosine in the cytosol. 2'-Deoxyguanosine 5'-monophosphate phosphohydrolase (EC 3.1.3.5), encoded by (peg.1607) or (peg.1402).
- ATP + L-Aspartate + 5'-Phosphoribosyl-4-carboxy-5-aminoimidazole => ADP + Phosphate + 2 H+ + SAICAR in the cytosol. 1-(5-Phosphoribosyl)-5-amino-4-carboxyimidazole:L-aspartate ligase (EC 6.3.2.6), encoded by peg.1230.
- ADP + trdrd => H2O + dADP + trdox in the cytosol. Ribonucleotide reductase: ADP (EC 1.17.4.1), encoded by peg.1167 and peg.1169.
- GDP + trdrd => H2O + dGDP + trdox in the cytosol. Ribonucleotide reductase: GDP (EC 1.17.4.1), encoded by peg.1167 and peg.1169.
- ATP + Sulfate + H+ <=> PPi + APS in the cytosol. ATP:sulfate adenylyltransferase (EC 2.7.7.4), encoded by peg.1293 and peg.1294.
- H2O + 2 H+ + Urea => CO2 + 2 NH3 in the cytosol. Urea amidohydrolase (EC 3.5.1.5), encoded by peg.2817 and peg.2818 and peg.2819.

Genes: peg.990, peg.1651, peg.584, peg.1493, peg.5153, peg.4212, peg.3976, peg.4822, peg.4757, peg.5266, peg.5267, peg.4714, peg.396, peg.5227, peg.5147, peg.1980, peg.1023, peg.2438, peg.1643, peg.4227, peg.738, peg.4224, peg.4225, peg.1022, peg.840, peg.1607, peg.1402, peg.5233, peg.4758, peg.1652, peg.1230, peg.1028, peg.1167, peg.1169, peg.1293, peg.1294, peg.2817, peg.2818, peg.2819